BiGGr 562_46742: Nucleotide Salvage Pathway
Organism: Escherichia coli (genome 562.46742)
128 reactions and 84 genes.
The model file names no subsystems; reactions are grouped by the subsystem or pathway that their identifiers have in BiGG, VMH, KEGG or MetaCyc, so a group may be only a fragment of its pathway.

1. Ap5A hydrolase (AP5AH), EC 3.6.1.61
   P(1),P(5)-bis(5'-adenosyl) pentaphosphate(5-) + H2O → ADP(3-) + ATP(4-) + 2 hydron  (cytosol)
   Genes: JKJIHJFK_04708

2. nucleoside-diphosphate kinase (ATP:dGDP) (NDPK5), EC 2.7.4.6
   ATP(4-) + dGDP(3-) ⇌ ADP(3-) + dGTP(4-)  (cytosol)
   Genes: JKJIHJFK_04240 or JKJIHJFK_01320

3. nucleoside-diphosphate kinase (ATP:dUDP) (NDPK6), EC 2.7.4.6
   ATP(4-) + dUDP(3-) ⇌ ADP(3-) + dUTP(4-)  (cytosol)
   Genes: JKJIHJFK_04240 or JKJIHJFK_01320

4. nucleoside-diphosphate kinase (ATP:dADP) (NDPK8), EC 2.7.4.6
   ATP(4-) + dADP(3-) ⇌ ADP(3-) + dATP(4-)  (cytosol)
   Genes: JKJIHJFK_04240 or JKJIHJFK_01320

5. adentylate kinase (ITP) (ADK4)
   adenosine 5'-monophosphate(2-) + ITP(4-) ⇌ ADP(3-) + IDP(3-)  (cytosol)
   Genes: JKJIHJFK_04240

6. UMP kinase (UMPK), EC 2.7.4.14, 2.7.4.22, 2.7.4.4
   ATP(4-) + uridine 5'-monophosphate(2-) ⇌ ADP(3-) + UDP(3-)  (cytosol)
   Genes: JKJIHJFK_03761 or JKJIHJFK_04592

7. nucleoside-diphosphate kinase (ATP:dCDP) (NDPK7), EC 2.7.4.6
   ATP(4-) + dCDP(3-) ⇌ ADP(3-) + dCTP(4-)  (cytosol)
   Genes: JKJIHJFK_04240 or JKJIHJFK_01320

8. adenylate kinase (ADK1), EC 2.7.4.3
   adenosine 5'-monophosphate(2-) + ATP(4-) ⇌ 2 ADP(3-)  (cytosol)
   Genes: JKJIHJFK_04240

9. nucleoside-diphosphate kinase (ATP:UDP) (NDPK2), EC 2.7.4.6
   ATP(4-) + UDP(3-) ⇌ ADP(3-) + UTP(4-)  (cytosol)
   Genes: JKJIHJFK_04240 or JKJIHJFK_01320

10. nucleoside-diphosphate kinase (ATP:CDP) (NDPK3), EC 2.7.4.6
   ATP(4-) + CDP(3-) ⇌ ADP(3-) + CTP(4-)  (cytosol)
   Genes: JKJIHJFK_01320 or JKJIHJFK_04240

11. nucleoside-diphosphate kinase (ATP:dTDP) (NDPK4), EC 2.7.4.6
   ATP(4-) + dTDP(3-) ⇌ ADP(3-) + dTTP(4-)  (cytosol)
   Genes: JKJIHJFK_04240 or JKJIHJFK_01320

12. deoxyguanylate kinase (dGMP:ATP) (DGK1), EC 2.7.4.12, 2.7.4.13, 2.7.4.8
   ATP(4-) + 2'-deoxyguanosine 5'-monophosphate(2-) ⇌ ADP(3-) + dGDP(3-)  (cytosol)
   Genes: JKJIHJFK_00151

13. dTMP kinase (DTMPK), EC 2.7.4.12, 2.7.4.13, 2.7.4.9
   ATP(4-) + dTMP(2-) ⇌ ADP(3-) + dTDP(3-)  (cytosol)
   Genes: JKJIHJFK_03226

14. nucleoside-diphosphate kinase (ATP:GDP) (NDPK1), EC 2.7.4.6
   ATP(4-) + GDP(3-) ⇌ ADP(3-) + GTP(4-)  (cytosol)
   Genes: JKJIHJFK_04240 or JKJIHJFK_01320

15. adentylate kinase (GTP) (ADK3), EC 2.7.4.10, 2.7.4.4
   adenosine 5'-monophosphate(2-) + GTP(4-) ⇌ ADP(3-) + GDP(3-)  (cytosol)
   Genes: JKJIHJFK_04240

16. cytidylate kinase (CMP) (CYTK1), EC 2.7.4.14, 2.7.4.25
   ATP(4-) + cytidine 5'-monophosphate(2-) ⇌ ADP(3-) + CDP(3-)  (cytosol)
   Genes: JKJIHJFK_03761

17. cytidylate kinase (dCMP) (CYTK2), EC 2.7.4.13, 2.7.4.14, 2.7.4.25
   ATP(4-) + 2'-deoxycytosine 5'-monophosphate(2-) ⇌ ADP(3-) + dCDP(3-)  (cytosol)
   Genes: JKJIHJFK_03761

18. guanylate kinase (GMP:ATP) (GK1), EC 2.7.4.8
   ATP(4-) + guanosine 5'-monophosphate(2-) ⇌ ADP(3-) + GDP(3-)  (cytosol)
   Genes: JKJIHJFK_00151

19. deoxyadenylate kinase (DADK), EC 2.7.4.11, 2.7.4.13, 2.7.4.3
   ATP(4-) + 2'-deoxyadenosine 5'-monophosphate(2-) ⇌ ADP(3-) + dADP(3-)  (cytosol)
   Genes: JKJIHJFK_04240

20. nucleoside-diphosphatase (GDP) (NDP3), EC 3.6.1.42, 3.6.1.5, 3.6.1.6
   GDP(3-) + H2O → guanosine 5'-monophosphate(2-) + hydron + phosphate  (cytosol)
   Genes: JKJIHJFK_03106 or JKJIHJFK_00182

21. 5'-nucleotidase (GMP) (NTD9), EC 3.1.3.5
   guanosine 5'-monophosphate(2-) + H2O → guanosine + phosphate  (cytosol)
   Genes: JKJIHJFK_01091 or JKJIHJFK_00441 or JKJIHJFK_04055

22. purine-nucleoside phosphorylase (Guanosine) (PUNP3), EC 2.4.2.1, 2.4.2.15
   guanosine + phosphate ⇌ guanine + alpha-D-ribose 1-phosphate(2-)  (cytosol)
   Genes: JKJIHJFK_04777

23. guanine phosphoribosyltransferase (GUAPRT), EC 2.4.2.22, 2.4.2.7, 2.4.2.8
   guanine + 5-O-phosphonato-alpha-D-ribofuranosyl diphosphate(5-) → guanosine 5'-monophosphate(2-) + diphosphate(3-)  (cytosol)
   Genes: JKJIHJFK_04636 or JKJIHJFK_04495

24. nicotinate-nucleotide adenylyltransferase (NNATr), EC 2.7.7.1, 2.7.7.18
   ATP(4-) + hydron + nicotinate D-ribonucleotide(2-) ⇌ deamido-NAD(2-) + diphosphate(3-)  (cytosol)
   Genes: JKJIHJFK_04088

25. purine-nucleoside phosphorylase (Deoxyguanosine) (PUNP4), EC 2.4.2.1, 2.4.2.4
   2'-deoxyguanosine + phosphate ⇌ 2-deoxy-alpha-D-ribose 1-phosphate(2-) + guanine  (cytosol)
   Genes: JKJIHJFK_04777

26. thymidine phosphorylase (TMDPP), EC 2.4.2.2, 2.4.2.4
   phosphate + thymidine ⇌ 2-deoxy-alpha-D-ribose 1-phosphate(2-) + thymine  (cytosol)
   Genes: JKJIHJFK_04779

27. purine-nucleoside phosphorylase (Deoxyinosine) (PUNP6), EC 2.4.2.1, 2.4.2.4
   2'-deoxyinosine + phosphate ⇌ 2-deoxy-alpha-D-ribose 1-phosphate(2-) + hypoxanthine  (cytosol)
   Genes: JKJIHJFK_04777

28. hypoxanthine phosphoribosyltransferase (Hypoxanthine) (HXPRT), EC 2.4.2.8
   hypoxanthine + 5-O-phosphonato-alpha-D-ribofuranosyl diphosphate(5-) → IMP(2-) + diphosphate(3-)  (cytosol)
   Genes: JKJIHJFK_04495 or JKJIHJFK_04636

29. 5'-nucleotidase (IMP) (NTD11), EC 3.1.3.5, 3.1.3.99
   H2O + IMP(2-) → inosine + phosphate  (cytosol)
   Genes: JKJIHJFK_01091 or JKJIHJFK_00441

30. purine-nucleoside phosphorylase (Inosine) (PUNP5), EC 2.4.2.1, 2.4.2.15
   inosine + phosphate ⇌ hypoxanthine + alpha-D-ribose 1-phosphate(2-)  (cytosol)
   Genes: JKJIHJFK_04777

31. hypoxanthine dehydrogenase (HXAND), EC 1.17.1.4
   H2O + hypoxanthine + NAD(1-) → hydron + NADH(2-) + 7H-xanthine  (cytosol)
   Genes: JKJIHJFK_00944 and JKJIHJFK_00943 and JKJIHJFK_00942

32. Adenosine deaminase (ADA), EC 3.5.4.4
   adenosine + H2O + hydron → inosine + ammonium  (cytosol)
   Genes: JKJIHJFK_02379

33. insosine kinase (INSK), EC 2.7.1.73
   ATP(4-) + inosine → ADP(3-) + hydron + IMP(2-)  (cytosol)
   Genes: JKJIHJFK_04237

34. Deoxyadenosine deaminase (DADA), EC 3.5.4.4
   2'-deoxyadenosine + H2O + hydron → 2'-deoxyinosine + ammonium  (cytosol)
   Genes: JKJIHJFK_02379

35. adenine deaminase (ADD), EC 3.5.4.2
   adenine + H2O + hydron → hypoxanthine + ammonium  (cytosol)
   Genes: JKJIHJFK_00078

36. cytidine deaminase (CYTD), EC 3.5.4.5
   cytidine + H2O + hydron → ammonium + uridine  (cytosol)
   Genes: JKJIHJFK_01681

37. pyrimidine-nucleoside phosphorylase (uracil) (PYNP2r), EC 2.4.2.2, 2.4.2.3
   phosphate + uridine ⇌ alpha-D-ribose 1-phosphate(2-) + uracil  (cytosol)
   Genes: JKJIHJFK_05336

38. purine-nucleoside phosphorylase (Adenosine) (PUNP1), EC 2.4.2.1
   adenosine + phosphate ⇌ adenine + alpha-D-ribose 1-phosphate(2-)  (cytosol)
   Genes: JKJIHJFK_04777

39. adenine phosphoribosyltransferase (ADPT), EC 2.4.2.7, 2.4.2.8
   adenine + 5-O-phosphonato-alpha-D-ribofuranosyl diphosphate(5-) → adenosine 5'-monophosphate(2-) + diphosphate(3-)  (cytosol)
   Genes: JKJIHJFK_04245

40. 5'-nucleotidase (AMP) (NTD7), EC 3.1.3.5
   adenosine 5'-monophosphate(2-) + H2O → adenosine + phosphate  (cytosol)
   Genes: JKJIHJFK_01091 or JKJIHJFK_00441 or JKJIHJFK_04055

41. adenosine kinase (ADNK1), EC 2.7.1.20, 2.7.1.74
   adenosine + ATP(4-) → ADP(3-) + adenosine 5'-monophosphate(2-) + hydron  (cytosol)
   Genes: JKJIHJFK_04240

42. AMP nucleosidase (AMPN), EC 3.2.2.4
   adenosine 5'-monophosphate(2-) + H2O → adenine + D-ribofuranose 5-phosphate(2-)  (cytosol)
   Genes: JKJIHJFK_01929

43. deoxycytidine deaminase (DCYTD), EC 3.5.4.5
   2'-deoxycytidine + H2O + hydron → 2'-deoxyuridine + ammonium  (cytosol)
   Genes: JKJIHJFK_01681

44. deoxyuridine kinase (ATP:Deoxyuridine) (DURIK1), EC 2.7.1.145, 2.7.1.21
   ATP(4-) + 2'-deoxyuridine → ADP(3-) + dUMP(2-) + hydron  (cytosol)
   Genes: JKJIHJFK_02973

45. thymidylate synthase (TMDS), EC 2.1.1.45
   dUMP(2-) + (6R)-5,10-methylenetetrahydrofolate(2-) → dihydrofolate(2-) + dTMP(2-)  (cytosol)
   Genes: JKJIHJFK_01003

46. 5'-nucleotidase (dTMP) (NTD5), EC 3.1.3.35, 3.1.3.5, 3.1.3.89
   dTMP(2-) + H2O → phosphate + thymidine  (cytosol)
   Genes: JKJIHJFK_01091 or JKJIHJFK_04789 or JKJIHJFK_01536

47. thymidine kinase (ATP:thymidine) (TMDK1), EC 2.7.1.145, 2.7.1.21
   ATP(4-) + thymidine → ADP(3-) + dTMP(2-) + hydron  (cytosol)
   Genes: JKJIHJFK_02973

48. dCTP deaminase (DCTPD), EC 3.5.4.13
   dCTP(4-) + H2O + hydron → dUTP(4-) + ammonium  (cytosol)
   Genes: JKJIHJFK_01839

49. dUTP diphosphatase (DUTPDP), EC 3.6.1.-, 3.6.1.23, 3.6.1.9
   dUTP(4-) + H2O → dUMP(2-) + hydron + diphosphate(3-)  (cytosol)
   Genes: JKJIHJFK_00159 or JKJIHJFK_01573

50. 5'-nucleotidase (dUMP) (NTD1), EC 3.1.3.5, 3.1.3.89
   dUMP(2-) + H2O → 2'-deoxyuridine + phosphate  (cytosol)
   Genes: JKJIHJFK_01091 or JKJIHJFK_04789 or JKJIHJFK_01536

51. Cytosine deaminase (CSND), EC 3.5.4.1
   cytosine + H2O + hydron → ammonium + uracil  (cytosol)
   Genes: JKJIHJFK_04378

52. uracil phosphoribosyltransferase (UPPRT), EC 2.4.2.9
   5-O-phosphonato-alpha-D-ribofuranosyl diphosphate(5-) + uracil → diphosphate(3-) + uridine 5'-monophosphate(2-)  (cytosol)
   Genes: JKJIHJFK_01341

53. 5'-nucleotidase (UMP) (NTD2), EC 3.1.3.5
   H2O + uridine 5'-monophosphate(2-) → phosphate + uridine  (cytosol)
   Genes: JKJIHJFK_01091 or JKJIHJFK_04789 or JKJIHJFK_04055

54. uridine kinase (GTP:Uridine) (URIK2), EC 2.7.1.48
   GTP(4-) + uridine → GDP(3-) + hydron + uridine 5'-monophosphate(2-)  (cytosol)
   Genes: JKJIHJFK_01838

55. Pyruvate Kinase (Anaerobic, GTP forming) (PYK3), EC 2.7.1.40
   GDP(3-) + hydron + phosphonatoenolpyruvate → GTP(4-) + pyruvate  (cytosol)
   Genes: JKJIHJFK_02139

56. Nucleoside triphosphate tripolyhydrolase (NTPTP2)
   GTP(4-) + H2O → guanosine + triphosphate(4-)  (cytosol)
   Genes: JKJIHJFK_04601

57. guanosine kinase (GSNK), EC 2.7.1.73
   ATP(4-) + guanosine → ADP(3-) + guanosine 5'-monophosphate(2-) + hydron  (cytosol)
   Genes: JKJIHJFK_04237

58. dihydrouracil dehydrogenase (NAD) (DURADx), EC 1.3.1.1
   5,6-dihydrouracil + NAD(1-) ⇌ hydron + NADH(2-) + uracil  (cytosol)
   Genes: JKJIHJFK_01677 and JKJIHJFK_01678

59. 3-aminoacrylate hydrolase (3AMACHYD), EC 3.5.1.-
   (Z)-3-aminoacrylate + H2O + hydron → 3-oxopropanoate + ammonium  (cytosol)
   Genes: JKJIHJFK_03431

60. malonic semialdehyde reductase (MSAR), EC 1.1.1.-, 1.1.1.298
   hydron + 3-oxopropanoate + NADPH(4-) → 3-hydroxypropionate + NADP(3-)  (cytosol)
   Genes: JKJIHJFK_03432 or JKJIHJFK_02561

61. Pyruvate Kinase (Anaerobic, CTP forming) (PYK4), EC 2.7.1.40
   CDP(3-) + hydron + phosphonatoenolpyruvate → CTP(4-) + pyruvate  (cytosol)
   Genes: JKJIHJFK_02139

62. Nucleoside triphosphate pyrophosphorylase (ctp) (NTPP4), EC 3.6.1.65, 3.6.1.8, 3.6.1.9
   CTP(4-) + H2O → cytidine 5'-monophosphate(2-) + hydron + diphosphate(3-)  (cytosol)
   Genes: JKJIHJFK_02240 or JKJIHJFK_01050

63. 5'-nucleotidase (CMP) (NTD4), EC 3.1.3.5, 3.1.3.91
   cytidine 5'-monophosphate(2-) + H2O → cytidine + phosphate  (cytosol)
   Genes: JKJIHJFK_01091 or JKJIHJFK_04055

64. cytidine kinase (ATP) (CYTDK1), EC 2.7.1.213, 2.7.1.48
   ATP(4-) + cytidine → ADP(3-) + cytidine 5'-monophosphate(2-) + hydron  (cytosol)
   Genes: JKJIHJFK_01838

65. CMP nucleosidase (CMPN), EC 3.2.2.10
   cytidine 5'-monophosphate(2-) + H2O → cytosine + D-ribofuranose 5-phosphate(2-)  (cytosol)

66. Ap4A synthetase (AP4AS), EC 2.7.7
   2 ATP(4-) + hydron → P(1),P(4)-bis(5'-adenosyl) tetraphosphate(4-) + diphosphate(3-)  (cytosol)
   Genes: JKJIHJFK_05013

67. Ap4A hydrolase (AP4AH), EC 3.6.1.41
   P(1),P(4)-bis(5'-adenosyl) tetraphosphate(4-) + H2O → 2 ADP(3-) + 2 hydron  (cytosol)
   Genes: JKJIHJFK_04708

68. Pyruvate Kinase (Anaerobic, UTP forming) (PYK2), EC 2.7.1.40
   hydron + phosphonatoenolpyruvate + UDP(3-) → pyruvate + UTP(4-)  (cytosol)
   Genes: JKJIHJFK_02139

69. Nucleoside triphosphate pyrophosphorylase (utp) (NTPP8), EC 3.6.1.8, 3.6.1.9
   H2O + UTP(4-) → hydron + diphosphate(3-) + uridine 5'-monophosphate(2-)  (cytosol)
   Genes: JKJIHJFK_01050 or JKJIHJFK_00572

70. Pyruvate Kinase (Anaerobic, dTTP forming) (PYK6)
   dTDP(3-) + hydron + phosphonatoenolpyruvate → dTTP(4-) + pyruvate  (cytosol)
   Genes: JKJIHJFK_02139

71. Nucleoside triphosphate pyrophosphorylase (dttp) (NTPP7), EC 3.6.1.19, 3.6.1.9
   dTTP(4-) + H2O → dTMP(2-) + hydron + diphosphate(3-)  (cytosol)
   Genes: JKJIHJFK_01050 or JKJIHJFK_01573 or JKJIHJFK_00572

72. pyrimidine oxygenase (PYROX)
   hydron + NADH(2-) + dioxygen + uracil → NAD(1-) + ureidoperacrylic acid  (cytosol)
   Genes: JKJIHJFK_03433 and JKJIHJFK_03428

73. xanthine dehydrogenase (XAND), EC 1.17.1.4
   H2O + NAD(1-) + 7H-xanthine → hydron + NADH(2-) + 7H-purine-2,6,8-triol  (cytosol)
   Genes: JKJIHJFK_00944 and JKJIHJFK_00943 and JKJIHJFK_00942

74. dATP amine hydrolysis (spontaneous) (DATPHs)
   dATP(4-) + H2O + hydron → dITP(4-) + ammonium  (cytosol)
   Genes: none (spontaneous)

75. Nucleoside triphosphate pyrophosphorylase (ditp) (NTPP10), EC 3.6.1.-, 3.6.1.66
   dITP(4-) + H2O → 2'-deoxyinosine 5'-phosphate(2-) + hydron + diphosphate(3-)  (cytosol)
   Genes: JKJIHJFK_00855

76. 5'-nucleotidase (dIMP) (NTD12)
   2'-deoxyinosine 5'-phosphate(2-) + H2O → 2'-deoxyinosine + phosphate  (cytosol)
   Genes: JKJIHJFK_01091 or JKJIHJFK_01536 or JKJIHJFK_00441

77. ATP amine hydrolysis (spontaneous) (ATPHs), EC 3.5.4.17, 3.5.4.18
   ATP(4-) + H2O + hydron → ITP(4-) + ammonium  (cytosol)
   Genes: none (spontaneous)

78. nucleoside-triphosphatase (ITP) (NTP10), EC 3.6.1, 3.6.1.5
   H2O + ITP(4-) → hydron + IDP(3-) + phosphate  (cytosol)
   Genes: JKJIHJFK_04981 or JKJIHJFK_04767

79. GTP amine hydrolysis (spontaneous) (GTPHs)
   GTP(4-) + H2O + hydron → ammonium + XTP(4-)  (cytosol)
   Genes: none (spontaneous)

80. nucleoside-triphosphatase (XTP) (NTP12), EC 3.6.1
   H2O + XTP(4-) → hydron + phosphate + XDP(3-)  (cytosol)
   Genes: JKJIHJFK_04767

81. carbamate deaminase (CBMD), EC 3.5.1.110, 4.2.1.104
   carbamate + 2 hydron → CO2 + ammonium  (cytosol)
   Genes: none (spontaneous)

82. nucleoside-triphosphatase (dITP) (NTP11)
   dITP(4-) + H2O → 2'-deoxyinosine 5'-diphosphate(3-) + hydron + phosphate  (cytosol)
   Genes: JKJIHJFK_04767

83. peroxyaminoacrylate reductase (POAACR)
   NADH(2-) + (Z)-3-aminoperacrylic acid → (Z)-3-aminoacrylate + H2O + NAD(1-)  (cytosol)
   Genes: JKJIHJFK_03430

84. peroxyureidoacrylate hydrolase (URACPAH), EC 3.5.1.110
   H2O + ureidoperacrylic acid → carbamate + hydron + (Z)-3-aminoperacrylic acid  (cytosol)
   Genes: JKJIHJFK_03429

85. nucleoside-triphosphatase (CTP) (NTP5), EC 3.6.1.15, 3.6.1.5
   CTP(4-) + H2O → CDP(3-) + hydron + phosphate  (cytosol)
   Genes: JKJIHJFK_04981

86. nucleoside-diphosphatase (CDP) (CDPPH), EC 3.6.1.5, 3.6.1.6
   CDP(3-) + H2O → cytidine 5'-monophosphate(2-) + hydron + phosphate  (cytosol)
   Genes: JKJIHJFK_00182

87. nucleoside-triphosphatase (GTP) (NTP3), EC 3.6.1.15, 3.6.1.5, 3.6.5.1
   GTP(4-) + H2O → GDP(3-) + hydron + phosphate  (cytosol)
   Genes: JKJIHJFK_04981 or JKJIHJFK_04811 or JKJIHJFK_01107 or JKJIHJFK_00895 or JKJIHJFK_01650 or JKJIHJFK_00207 or JKJIHJFK_04969

88. diguanylate cyclase (DGUNC)
   2 GTP(4-) → c-di-GMP(2-) + 2 diphosphate(3-)  (cytosol)
   Genes: JKJIHJFK_02788 or JKJIHJFK_02202 or JKJIHJFK_02565 or JKJIHJFK_03413 or JKJIHJFK_02614 or (JKJIHJFK_01836 and JKJIHJFK_01837 and JKJIHJFK_04332 and JKJIHJFK_02012)

89. purine-nucleoside phosphorylase (Xanthosine) (PUNP7), EC 2.4.2.-, 2.4.2.1
   phosphate + xanthosine ⇌ alpha-D-ribose 1-phosphate(2-) + 7H-xanthine  (cytosol)
   Genes: GAP

90. xanthine phosphoribosyltransferase (XPPT), EC 2.4.2.22, 2.4.2.8
   5-O-phosphonato-alpha-D-ribofuranosyl diphosphate(5-) + 7H-xanthine → diphosphate(3-) + 5'-xanthylate(2-)  (cytosol)
   Genes: JKJIHJFK_04495

91. 5'-nucleotidase (XMP) (NTD10), EC 3.1.3.5
   H2O + 5'-xanthylate(2-) → phosphate + xanthosine  (cytosol)
   Genes: JKJIHJFK_01091

92. Xanthosine hydrolase (XTSNH), EC 3.2.2.1
   H2O + xanthosine → D-ribofuranose + 7H-xanthine  (cytosol)
   Genes: JKJIHJFK_04730

93. Inosine hydrolase (INSH), EC 3.2.2.1, 3.2.2.2, 3.2.2.8
   H2O + inosine → hypoxanthine + D-ribofuranose  (cytosol)
   Genes: JKJIHJFK_04730

94. Nucleoside triphosphate pyrophosphorylase (dctp) (NTPP3), EC 3.6.1.12, 3.6.1.65, 3.6.1.9
   dCTP(4-) + H2O → 2'-deoxycytosine 5'-monophosphate(2-) + hydron + diphosphate(3-)  (cytosol)
   Genes: JKJIHJFK_01573 or JKJIHJFK_01050 or JKJIHJFK_02240

95. 5'-nucleotidase (dCMP) (NTD3), EC 3.1.3.5, 3.1.3.89
   2'-deoxycytosine 5'-monophosphate(2-) + H2O → 2'-deoxycytidine + phosphate  (cytosol)
   Genes: JKJIHJFK_01091 or JKJIHJFK_01536

96. nucleoside-diphosphatase (UDP) (NDP7), EC 3.1.3.2, 3.6.1.5, 3.6.1.6
   H2O + UDP(3-) → hydron + phosphate + uridine 5'-monophosphate(2-)  (cytosol)
   Genes: JKJIHJFK_00182

97. Nucleoside triphosphate pyrophosphorylase (datp) (NTPP5), EC 3.6.1.19, 3.6.1.9
   dATP(4-) + H2O → 2'-deoxyadenosine 5'-monophosphate(2-) + hydron + diphosphate(3-)  (cytosol)
   Genes: JKJIHJFK_02128 or JKJIHJFK_01050

98. 5'-nucleotidase (dAMP) (NTD6), EC 3.1.3.5, 3.1.3.89
   2'-deoxyadenosine 5'-monophosphate(2-) + H2O → 2'-deoxyadenosine + phosphate  (cytosol)
   Genes: JKJIHJFK_01091 or JKJIHJFK_01536

99. Nucleoside triphosphate pyrophosphorylase (dgtp) (NTPP1), EC 3.6.1.-, 3.6.1.19, 3.6.1.9
   dGTP(4-) + H2O → 2'-deoxyguanosine 5'-monophosphate(2-) + hydron + diphosphate(3-)  (cytosol)
   Genes: JKJIHJFK_04660 or JKJIHJFK_01050

100. 5'-nucleotidase (dGMP) (NTD8), EC 3.1.3.5, 3.1.3.89
   2'-deoxyguanosine 5'-monophosphate(2-) + H2O → 2'-deoxyguanosine + phosphate  (cytosol)
   Genes: JKJIHJFK_01091 or JKJIHJFK_01536 or JKJIHJFK_00441

101. Nucleoside triphosphate tripolyhydrolase (NTPTP1), EC 3.1.5.1
   dGTP(4-) + H2O → 2'-deoxyguanosine + triphosphate(4-)  (cytosol)
   Genes: JKJIHJFK_04601

102. Nucleoside triphosphate pyrophosphorylase (atp) (NTPP6), EC 3.6.1.8, 3.6.1.9
   ATP(4-) + H2O → adenosine 5'-monophosphate(2-) + hydron + diphosphate(3-)  (cytosol)
   Genes: JKJIHJFK_01050 or JKJIHJFK_03766

103. adenylate cyclase (ADNCYC), EC 4.6.1.1
   ATP(4-) → 3',5'-cyclic AMP(1-) + diphosphate(3-)  (cytosol)
   Genes: JKJIHJFK_05362

104. 3',5'-cyclic-nucleotide phosphodiesterase (PDE1), EC 3.1.4.17, 3.1.4.53
   3',5'-cyclic AMP(1-) + H2O → adenosine 5'-monophosphate(2-) + hydron  (cytosol)
   Genes: JKJIHJFK_02615 or JKJIHJFK_00776

105. Gp4G hydrolase (GP4GH)
   P(1),P(4)-bis(5'-guanosyl) tetraphosphate(4-) + H2O → 2 GDP(3-) + 2 hydron  (cytosol)
   Genes: JKJIHJFK_04708

106. nucleoside-triphosphatase (GTP) (periplasm) (NTP3pp), EC 3.6.1.15, 3.6.1.5, 3.6.5.1
   GTP(4-) + H2O → GDP(3-) + hydron + phosphate  (periplasm)
   Genes: JKJIHJFK_03626

107. 5'-nucleotidase (dGMP) (NTD8pp), EC 3.1.3.5, 3.1.3.89
   2'-deoxyguanosine 5'-monophosphate(2-) + H2O → 2'-deoxyguanosine + phosphate  (periplasm)
   Genes: JKJIHJFK_05091 or JKJIHJFK_04233

108. 2',3'-cyclic-nucleotide phosphodiesterase (UMP) (periplasm) (23PDE2pp), EC 3.1.4.16
   2',3'-cyclic UMP(1-) + H2O → 3'-UMP(2-) + hydron  (periplasm)
   Genes: JKJIHJFK_04928

109. 3'-nucleotidase (UMP) (periplasm) (3NTD2pp), EC 3.1.3.6
   3'-UMP(2-) + H2O → phosphate + uridine  (periplasm)
   Genes: JKJIHJFK_04928 or JKJIHJFK_04334

110. 2',3'-cyclic-nucleotide phosphodiesterase (CMP) (periplasm) (23PDE4pp), EC 3.1.4.16
   2',3'-cyclic CMP(1-) + H2O → 3'-CMP(2-) + hydron  (periplasm)
   Genes: JKJIHJFK_04928

111. 3'-nucleotidase (CMP) (periplasm) (3NTD4pp), EC 3.1.3.6
   3'-CMP(2-) + H2O → cytidine + phosphate  (periplasm)
   Genes: JKJIHJFK_04928 or JKJIHJFK_04334 or JKJIHJFK_04334

112. 2',3'-cyclic-nucleotide phosphodiesterase (GMP) (periplasm) (23PDE9pp), EC 3.1.4.16
   2',3'-cyclic GMP(1-) + H2O → guanosine 3'-monophosphate(2-) + hydron  (periplasm)
   Genes: JKJIHJFK_04928

113. 3'-nucleotidase (GMP) (periplasm) (3NTD9pp), EC 3.1.3.6
   guanosine 3'-monophosphate(2-) + H2O → guanosine + phosphate  (periplasm)
   Genes: JKJIHJFK_04928 or JKJIHJFK_04334

114. 5'-nucleotidase (XMP) (NTD10pp), EC 3.1.3.5
   H2O + 5'-xanthylate(2-) → phosphate + xanthosine  (periplasm)
   Genes: JKJIHJFK_05091 or JKJIHJFK_04233

115. 5'-nucleotidase (dUMP) (NTD1pp), EC 3.1.3.5, 3.1.3.89
   dUMP(2-) + H2O → 2'-deoxyuridine + phosphate  (periplasm)
   Genes: JKJIHJFK_04233 or JKJIHJFK_05091

116. 5'-nucleotidase (UMP) (NTD2pp), EC 3.1.3.5
   H2O + uridine 5'-monophosphate(2-) → phosphate + uridine  (periplasm)
   Genes: JKJIHJFK_05091 or JKJIHJFK_04233 or JKJIHJFK_04334

117. 5'-nucleotidase (dCMP) (NTD3pp), EC 3.1.3.5, 3.1.3.89
   2'-deoxycytosine 5'-monophosphate(2-) + H2O → 2'-deoxycytidine + phosphate  (periplasm)
   Genes: JKJIHJFK_04233 or JKJIHJFK_05091

118. 5'-nucleotidase (CMP) (NTD4pp), EC 3.1.3.5, 3.1.3.91
   cytidine 5'-monophosphate(2-) + H2O → cytidine + phosphate  (periplasm)
   Genes: JKJIHJFK_04233 or JKJIHJFK_05091 or JKJIHJFK_04334

119. 5'-nucleotidase (dTMP) (NTD5pp), EC 3.1.3.35, 3.1.3.5, 3.1.3.89
   dTMP(2-) + H2O → phosphate + thymidine  (periplasm)
   Genes: JKJIHJFK_05091 or JKJIHJFK_04233

120. 5'-nucleotidase (dAMP) (NTD6pp), EC 3.1.3.5, 3.1.3.89
   2'-deoxyadenosine 5'-monophosphate(2-) + H2O → 2'-deoxyadenosine + phosphate  (periplasm)
   Genes: JKJIHJFK_04233 or JKJIHJFK_05091

121. 5'-nucleotidase (AMP) (NTD7pp), EC 3.1.3.5
   adenosine 5'-monophosphate(2-) + H2O → adenosine + phosphate  (periplasm)
   Genes: JKJIHJFK_04233 or JKJIHJFK_05091 or JKJIHJFK_04334

122. 5'-nucleotidase (GMP) (NTD9pp), EC 3.1.3.5
   guanosine 5'-monophosphate(2-) + H2O → guanosine + phosphate  (periplasm)
   Genes: JKJIHJFK_04233 or JKJIHJFK_05091 or JKJIHJFK_04334

123. 5'-nucleotidase (dIMP) (periplasm) (NTD12pp)
   2'-deoxyinosine 5'-phosphate(2-) + H2O → 2'-deoxyinosine + phosphate  (periplasm)
   Genes: JKJIHJFK_04233 or JKJIHJFK_05091

124. 2',3'-cyclic-nucleotide phosphodiesterase (AMP) (periplasm) (23PDE7pp), EC 3.1.4.16
   2',3'-cyclic AMP(1-) + H2O → 3'-AMP(2-) + hydron  (periplasm)
   Genes: JKJIHJFK_04928

125. 3'-nucleotidase (AMP) (periplasm) (3NTD7pp), EC 3.1.3.6
   3'-AMP(2-) + H2O → adenosine + phosphate  (periplasm)
   Genes: JKJIHJFK_04928 or JKJIHJFK_04334

126. 5'-nucleotidase (IMP) (NTD11pp), EC 3.1.3.5, 3.1.3.99
   H2O + IMP(2-) → inosine + phosphate  (periplasm)
   Genes: JKJIHJFK_04233 or JKJIHJFK_05091

127. 3',5'-cyclic-nucleotide phosphodiesterase (PDE4), EC 3.1.4.17, 3.1.4.35
   3',5'-cyclic GMP(1-) + H2O → guanosine 5'-monophosphate(2-) + hydron  (cytosol)
   Genes: JKJIHJFK_02615

128. linear diguanylate phosphodiesterase (LDGUNPD)
   pGpG(3-) + H2O → 2 guanosine 5'-monophosphate(2-) + hydron  (cytosol)
   Genes: JKJIHJFK_02855

Genes: JKJIHJFK_04495, JKJIHJFK_04636, JKJIHJFK_04240, JKJIHJFK_01320, JKJIHJFK_05336, JKJIHJFK_03106, JKJIHJFK_00182, JKJIHJFK_04779, JKJIHJFK_04660, JKJIHJFK_01050, JKJIHJFK_01838, JKJIHJFK_04601, JKJIHJFK_04777, JKJIHJFK_01003, JKJIHJFK_02973, JKJIHJFK_04237, JKJIHJFK_01091, JKJIHJFK_04789, JKJIHJFK_04055, JKJIHJFK_01536, JKJIHJFK_03761, JKJIHJFK_04592, JKJIHJFK_01341, JKJIHJFK_00441, JKJIHJFK_04245, JKJIHJFK_02379, JKJIHJFK_00078, JKJIHJFK_00151, JKJIHJFK_03226, JKJIHJFK_01929, JKJIHJFK_01573, JKJIHJFK_02240, JKJIHJFK_03766, JKJIHJFK_00572, JKJIHJFK_01681, JKJIHJFK_01839, JKJIHJFK_04378, JKJIHJFK_04088, JKJIHJFK_04708, JKJIHJFK_05362, JKJIHJFK_04981, JKJIHJFK_04811, JKJIHJFK_01107, JKJIHJFK_00895, JKJIHJFK_01650, JKJIHJFK_00207, JKJIHJFK_04969, JKJIHJFK_03626, JKJIHJFK_05091, JKJIHJFK_04233, JKJIHJFK_04928, JKJIHJFK_04334, JKJIHJFK_00855, JKJIHJFK_04730, JKJIHJFK_02128, JKJIHJFK_00944, JKJIHJFK_00943, JKJIHJFK_00942, JKJIHJFK_00159, JKJIHJFK_02615, JKJIHJFK_00776, JKJIHJFK_04767, JKJIHJFK_01677, JKJIHJFK_01678, JKJIHJFK_02788, JKJIHJFK_02202, JKJIHJFK_02565, JKJIHJFK_03413, JKJIHJFK_02614, JKJIHJFK_01836, JKJIHJFK_01837, JKJIHJFK_04332, JKJIHJFK_02012, JKJIHJFK_03431, JKJIHJFK_02855, JKJIHJFK_03432, JKJIHJFK_02561, JKJIHJFK_02139, JKJIHJFK_03429, JKJIHJFK_05013, JKJIHJFK_03430, JKJIHJFK_03433, JKJIHJFK_03428, GAP